2014_05_23_models_and_deads (marichards/methanococcus): Lysine biosynthesis
Organism: an organism or community that the file does not name
9 reactions and 5 genes.
The model file names no subsystems; reactions are grouped by the subsystem or pathway that their identifiers have in BiGG, VMH, KEGG or MetaCyc, so a group may be only a fragment of its pathway.

1. rxn03012 (rxn03012_c0), EC 3.5.99.-
   L-2-Amino-6-oxopimelate => H + H2O + tetrahydrodipicolinate  (cytosol)

2. Acetyl-CoA:L-2,3,4,5-tetrahydrodipicolinate N2-acetyltransferase (rxn03030_c0), EC 2.3.1.89
   Acetyl-CoA + H2O + tetrahydrodipicolinate => CoA + L-2-Acetamido-6-oxopimelate  (cytosol)
   Genes: mmp0350

3. Acetyl-L,L-diaminopimelate aminotransferase (rxn03086_c0), EC 2.6.1.-
   L-Glutamate + L-2-Acetamido-6-oxopimelate => 2-Oxoglutarate + N-acetyl-LL-2_6-diaminopimelate  (cytosol)
   Genes: mmp1072

4. N6-Acetyl-LL-2,6-diaminoheptanedioate amidohydrolase (rxn01972_c0), EC 3.5.1.47
   H2O + N-acetyl-LL-2_6-diaminopimelate => Acetate + LL-2_6-Diaminopimelate  (cytosol)

5. LL-2,6-Diaminoheptanedioate 2-epimerase (rxn01974_c0), EC 5.1.1.7
   LL-2_6-Diaminopimelate <=> meso-2_6-Diaminopimelate  (cytosol)
   Genes: mmp0917

6. meso-2,6-Diaminoheptanedioate carboxy-lyase (rxn00313_c0), EC 4.1.1.20
   H + meso-2_6-Diaminopimelate => CO2 + L-Lysine  (cytosol)
   Genes: mmp1200

7. UDP-N-acetylmuramoyl-L-alanyl-D-glutamate:meso-2,6- (rxn02011_c0), EC 6.3.2.13
   ATP + meso-2_6-Diaminopimelate + UDP-N-acetylmuramoyl-L-alanyl-D-glutamate => H + Phosphate + ADP + UDP-N-acetylmuramoyl-L-alanyl-D-gamma-glutamyl-meso-2-6-diaminopimelate  (cytosol)

8. UDP-N-acetylmuramoyl-L-alanyl-D-glutamyl-meso-2,6- (rxn03164_c0), EC 6.3.2.10, 6.3.2.15
   ATP + UDP-N-acetylmuramoyl-L-alanyl-D-gamma-glutamyl-meso-2-6-diaminopimelate + Ala-Ala => H + Phosphate + ADP + UDP-N-acetylmuramoyl-L-alanyl-D-glutamyl-6-carboxy-L-lysyl-D-alanyl-_D-alanine  (cytosol)

9. 2,3,4,5-Tetrahydrodipicolinate:NADP+ oxidoreductase (rxn02929_c0), EC 1.3.1.26
   H + NADPH + Dihydrodipicolinate => NADP + tetrahydrodipicolinate  (cytosol)
   Genes: mmp0923

Genes: mmp0917, mmp1200, mmp0350, mmp1072, mmp0923